Pathway: O-Antigen nucleotide sugar biosynthesis - Pseudomonas aeruginosa UCBPP-PA14
KEGG pathway pau00541
Organism: Pseudomonas aeruginosa UCBPP-PA14 (Prokaryotes > Bacteria > other Gammaproteobacteria > Pseudomonas)
Projected from a reference pathway through KEGG orthologs, so not all of it need apply to this organism.
Class: Metabolism > Glycan biosynthesis and metabolism

dTDP-L-Rha biosynthesis, Glc-1P => dTDP-L-Rha (module M00793, complete in this genome):
1. D-Glucose 1-phosphate => dTDP-glucose. dTTP + D-Glucose 1-phosphate <=> Diphosphate + dTDP-glucose (R02328, EC 2.7.7.24). Catalysed by glucose-1-phosphate thymidylyltransferase: rmlA (PA14_68200).
2. dTDP-glucose => dTDP-4-oxo-6-deoxy-D-glucose. dTDP-glucose <=> dTDP-4-oxo-6-deoxy-D-glucose + H2O (R06513, EC 4.2.1.46). Catalysed by dTDP-glucose 4,6-dehydratase: rmlB (PA14_68170).
3. dTDP-4-oxo-6-deoxy-D-glucose <=> dTDP-4-dehydro-beta-L-rhamnose (R06514, EC 5.1.3.13). Catalysed by dTDP-4-dehydrorhamnose 3,5-epimerase: rmlC (PA14_68210).
4. dTDP-4-dehydro-beta-L-rhamnose => dTDP-L-rhamnose. dTDP-L-rhamnose + NADP+ <=> dTDP-4-dehydro-beta-L-rhamnose + NADPH + H+ (R02777, EC 1.1.1.133). Catalysed by dTDP-4-dehydrorhamnose reductase: rmlD (PA14_68190), PA14_11250.

UDP-QuiNAc biosynthesis, UDP-GlcNAc => UDP-QuiNAc (module M01009, complete in this genome):
1. UDP-N-acetyl-alpha-D-glucosamine => UDP-2-acetamido-4-dehydro-2,6-dideoxyglucose. UDP-N-acetyl-alpha-D-glucosamine <=> UDP-2-acetamido-4-dehydro-2,6-dideoxyglucose + H2O (R10266, EC 4.2.1.135). Catalysed by UDP-N-acetylglucosamine 4,6-dehydratase: wbpM (PA14_23470).
2. UDP-2-acetamido-4-dehydro-2,6-dideoxyglucose => UDP-2-acetamido-2,6-dideoxy-alpha-D-glucose. UDP-2-acetamido-4-dehydro-2,6-dideoxyglucose + NADPH + H+ <=> UDP-2-acetamido-2,6-dideoxy-alpha-D-glucose + NADP+ (R12556, EC 1.1.1.426). Catalysed by UDP-N-acetyl-alpha-D-quinovosamine dehydrogenase: orfM (PA14_23450). Alternatively: UDP-2-acetamido-4-dehydro-2,6-dideoxyglucose + NADH + H+ <=> UDP-2-acetamido-2,6-dideoxy-alpha-D-glucose + NAD+ (R12760, EC 1.1.1.426). Catalysed by UDP-N-acetyl-alpha-D-quinovosamine dehydrogenase: orfM.

GDP-D-Rha biosynthesis, GDP-Man => GDP-D-Rha (module M01018, complete in this genome):
1. GDP-mannose => GDP-4-dehydro-6-deoxy-D-mannose. GDP-mannose <=> GDP-4-dehydro-6-deoxy-D-mannose + H2O (R00888, EC 4.2.1.47). Catalysed by GDPmannose 4,6-dehydratase: gmd (PA14_71990).
2. GDP-4-dehydro-6-deoxy-D-mannose => GDP-6-deoxy-D-mannose. GDP-6-deoxy-D-mannose + NAD+ <=> GDP-4-dehydro-6-deoxy-D-mannose + NADH + H+ (R03397, EC 1.1.1.281). Catalysed by GDP-4-dehydro-6-deoxy-D-mannose reductase: rmd (PA14_72000). Alternatively: GDP-6-deoxy-D-mannose + NADP+ <=> GDP-4-dehydro-6-deoxy-D-mannose + NADPH + H+ (R03399, EC 1.1.1.281). Catalysed by GDP-4-dehydro-6-deoxy-D-mannose reductase: rmd.

UDP-ManNAcA biosynthesis, UDP-GlcNAc => UDP-ManNAcA (module M01014, complete in this genome):
1. UDP-N-acetyl-alpha-D-glucosamine <=> UDP-N-acetyl-D-mannosamine (R00420, EC 5.1.3.14). Catalysed by UDP-N-acetylglucosamine 2-epimerase (non-hydrolysing): orfK (PA14_23370).
2. UDP-N-acetyl-D-mannosamine => UDP-N-acetyl-D-mannosaminouronate. UDP-N-acetyl-D-mannosamine + 2 NAD+ + H2O <=> UDP-N-acetyl-D-mannosaminouronate + 2 NADH + 2 H+ (R03317, EC 1.1.1.336). Catalysed by UDP-N-acetyl-D-mannosaminuronic acid dehydrogenase: orfH (PA14_23380).

Further reactions:
  UDP-glucose => UDP-glucuronate. UDP-glucose + H2O + 2 NAD+ <=> UDP-glucuronate + 2 NADH + 2 H+ (R00286, EC 1.1.1.22). Catalysed by UDPglucose 6-dehydrogenase: ugd (PA14_38360), PA14_18300.
  CDP-4-dehydro-6-deoxy-D-glucose => CDP-4-dehydro-3,6-dideoxy-D-glucose. CDP-4-dehydro-3,6-dideoxy-D-glucose + NAD+ + H2O <=> CDP-4-dehydro-6-deoxy-D-glucose + NADH + H+ (R03391, EC 1.17.1.1). Catalysed by CDP-4-dehydro-6-deoxyglucose reductase, E3: ubiB (PA14_69140).
  CDP-4-dehydro-6-deoxy-D-glucose => CDP-4-dehydro-3,6-dideoxy-D-glucose. CDP-4-dehydro-3,6-dideoxy-D-glucose + NADP+ + H2O <=> CDP-4-dehydro-6-deoxy-D-glucose + NADPH + H+ (R03392, EC 1.17.1.1). Catalysed by CDP-4-dehydro-6-deoxyglucose reductase, E3: ubiB.
  D-Mannose 1-phosphate <=> GDP-mannose. GTP + D-Mannose 1-phosphate <=> Diphosphate + GDP-mannose (R00885, EC 2.7.7.13). Catalysed by mannose-1-phosphate guanylyltransferase: wbpW (PA14_71970); mannose-1-phosphate guanylyltransferase / mannose-6-phosphate isomerase: algA (PA14_18380), wbpW (PA14_71970).
  D-Glucose 1-phosphate <=> UDP-glucose. UTP + D-Glucose 1-phosphate <=> Diphosphate + UDP-glucose (R00289, EC 2.7.7.9). Catalysed by UTP--glucose-1-phosphate uridylyltransferase: galU (PA14_38350).
  N-Acetyl-alpha-D-glucosamine 1-phosphate => UDP-N-acetyl-alpha-D-glucosamine. UTP + N-Acetyl-alpha-D-glucosamine 1-phosphate <=> Diphosphate + UDP-N-acetyl-alpha-D-glucosamine (R00416, EC 2.7.7.23). Catalysed by bifunctional UDP-N-acetylglucosamine pyrophosphorylase / glucosamine-1-phosphate N-acetyltransferase: glmU (PA14_73220).

Other genes on the map:
  PA14_11260: putative NAD-dependent epimerase [K01784; EC 5.1.3.2]

Modules complete in this genome:
  CMP-KDO biosynthesis, ribulose-5P => CMP-KDO (M00063)
  ADP-LDmanHep biosynthesis, sedoheptulose-7P => ADP-LDmanHep (M00064)
  Und-P-alpha-L-Ara4N biosynthesis, UDP-Glc => UDP-L-Ara4FN => Und-P-alpha-L-Ara4N (M00761)
  dTDP-L-Rha biosynthesis, Glc-1P => dTDP-L-Rha (M00793)
  UDP-QuiNAc biosynthesis, UDP-GlcNAc => UDP-QuiNAc (M01009)
  UDP-ManNAcA biosynthesis, UDP-GlcNAc => UDP-ManNAcA (M01014)
  GDP-D-Rha biosynthesis, GDP-Man => GDP-D-Rha (M01018)
